One subsystem of ZS_bin_12_pep (JianfengLiu1/Biohydrogen_GEMs_iMeta), a genome-scale metabolic model of an organism or community that the file does not name: 14 reactions and 14 genes.
The model file names no subsystems; reactions are grouped by the subsystem or pathway that their identifiers have in BiGG, VMH, KEGG or MetaCyc, so a group may be only a fragment of its pathway.

reaction | equation | compartment | EC | gene rule | PMID
Glucose 6-phosphate dehydrogenase | D-Glucose 6-phosphate + NADP+ ⇌ 6-phospho-D-glucono-1,5-lactone + H+ + NADPH | cytosol | 1.1.1.363, 1.1.1.49 | ZS_bin_12_GM001762 | -
6-phosphogluconolactonase | 6-phospho-D-glucono-1,5-lactone + H2O → 6-Phospho-D-gluconate + H+ | cytosol | 3.1.1.31 | ZS_bin_12_GM001760 | -
6-phosphogluconate dehydratase | 6-Phospho-D-gluconate → 2-Dehydro-3-deoxy-D-gluconate 6-phosphate + H2O | cytosol | 4.2.1.12 | ZS_bin_12_GM001616 | -
2-dehydro-3-deoxy-phosphogluconate aldolase | 2-Dehydro-3-deoxy-D-gluconate 6-phosphate → Glyceraldehyde 3-phosphate + Pyruvate | cytosol | 4.1.2.14, 4.1.2.55 | - | -
Transketolase | Alpha-D-Ribose 5-phosphate + D-Xylulose 5-phosphate ⇌ Glyceraldehyde 3-phosphate + Sedoheptulose 7-phosphate | cytosol | 2.2.1.1 | ZS_bin_12_GM000552 or ZS_bin_12_GM000890 or ZS_bin_12_GM000891 | -
Transketolase | D-Erythrose 4-phosphate + D-Xylulose 5-phosphate ⇌ D-Fructose 6-phosphate + Glyceraldehyde 3-phosphate | cytosol | 2.2.1.1 | ZS_bin_12_GM000552 or ZS_bin_12_GM000890 or ZS_bin_12_GM000891 | -
Phosphofructokinase (s7p) | ATP + Sedoheptulose 7-phosphate → ADP + H+ + Sedoheptulose 1,7-bisphosphate | cytosol | 2.7.1.11 | ZS_bin_12_GM000357 | -
Sedoheptulose 1,7-bisphosphate D-glyceraldehyde-3-phosphate-lyase | Sedoheptulose 1,7-bisphosphate ⇌ Dihydroxyacetone phosphate + D-Erythrose 4-phosphate | cytosol | 4.1.2.13 | ZS_bin_12_GM000557 | -
Glucose 6 phosphate isomerase | D-Glucose 6-phosphate ⇌ Beta D glucose 6 phosphate | cytosol | 5.1.3.15, 5.3.1.9 | ZS_bin_12_GM000130 | -
Beta-D-Glucose-6-phosphate NADP+ 1-oxoreductase | Beta D glucose 6 phosphate + NADP+ → 6-phospho-D-glucono-1,5-lactone + H+ + NADPH | cytosol | 1.1.1.363, 1.1.1.49 | ZS_bin_12_GM001762 | -
PPM2_2 | 2-deoxy-alpha-D-ribose 1-phosphate → 2-Deoxy-D-ribose 5-phosphate + 2 H+ | cytosol | - | ZS_bin_12_GM001723 | -
Ribose-5-phosphate isomerase | Alpha-D-Ribose 5-phosphate ⇌ D-Ribulose 5-phosphate | cytosol | 5.3.1.6 | ZS_bin_12_GM001759 or ZS_bin_12_GM001810 | -
Ribulose 5-phosphate 3-epimerase | D-Ribulose 5-phosphate ⇌ D-Xylulose 5-phosphate | cytosol | 5.1.3.1 | ZS_bin_12_GM001058 | -
Phosphoketolase (xylulose-5-phosphate utilizing) | Phosphate + D-Xylulose 5-phosphate → Acetyl phosphate + Glyceraldehyde 3-phosphate + H2O | cytosol | - | ZS_bin_12_GM000521 | -

Subsystem: Pentose phosphate pathway